One subsystem of AGORA2 Akkermansia sp KLE1797, a genome-scale metabolic model of Akkermansia sp KLE1797, version 2.01: 15 reactions and 15 genes.

1. aspartate kinase, irreversible
   L-aspartate + ATP => 4-Phospho-L-aspartate + ADP  (cytosol)
   Genes: HMPREF3038_RS01870

2. aspartate-semialdehyde dehydrogenase, EC 1.2.1.11
   L-Aspartate 4-semialdehyde + NADP+ + phosphate <=> 4-Phospho-L-aspartate + H+ + NADPH  (cytosol)
   Genes: HMPREF3038_RS00585

3. Choline sulfate sulfohydrolase, EC 3.1.6.6
   Choline sulfate + H2O => Choline + H+ + sulfate  (cytosol)
   Genes: HMPREF3038_RS08935

4. homoserine dehydrogenase (NADH), EC 1.1.1.3
   L-homoserine + NAD+ <=> L-Aspartate 4-semialdehyde + H+ + NADH  (cytosol)
   Genes: HMPREF3038_RS01865

5. homoserine dehydrogenase (NADPH), EC 1.1.1.3
   L-homoserine + NADP+ <=> L-Aspartate 4-semialdehyde + H+ + NADPH  (cytosol)
   Genes: HMPREF3038_RS01865

6. 3-Phospho-D-glycerateNAD+ 2-oxidoreductase, EC 1.1.1.95
   3-Phospho-D-glycerate + NAD+ <=> 3-phosphonatooxypyruvate(3-) + H+ + NADH  (cytosol)
   Genes: HMPREF3038_RS01620

7. Phosphoserine Phosphatase (L-Serine), EC 3.1.3.3
   H2O + O-Phospho-L-serine => phosphate + L-serine  (cytosol)
   Genes: HMPREF3038_RS07180

8. Glycine Hydroxymethyltransferase, Reversible, EC 2.1.2.1
   L-serine + 5,6,7,8-Tetrahydrofolate <=> Glycine + H2O + 5,10-Methylenetetrahydrofolate  (cytosol)
   Genes: HMPREF3038_RS08220

9. glycine-cleavage complex, EC 1.4.4.2
   Glycine + H+ + Lipoylprotein => S-Aminomethyldihydrolipoylprotein + CO2  (cytosol)
   Genes: HMPREF3038_RS07250

10. glycine cleavage complex, EC 2.1.2.10
   S-Aminomethyldihydrolipoylprotein + 5,6,7,8-Tetrahydrofolate => Dihydrolipolprotein + 5,10-Methylenetetrahydrofolate + Ammonium  (cytosol)
   Genes: HMPREF3038_RS07240 and HMPREF3038_RS07245

11. glycine-cleavage complex, EC 1.8.1.4
   Dihydrolipolprotein + NAD+ => H+ + Lipoylprotein + NADH  (cytosol)
   Genes: HMPREF3038_RS08540 or (HMPREF3038_RS07245 and HMPREF3038_RS07250) or (unknown gene and HMPREF3038_RS07245 and unknown gene)

12. glycine C-acetyltransferase, EC 2.3.1.29
   Acetyl-CoA + Glycine <=> L-2-amino-3-oxobutanoic acid + CoA  (cytosol)
   Genes: HMPREF3038_RS11855

13. serine-pyruvate aminotransferase, EC 2.6.1.51
   Pyruvate + L-serine <=> L-alanine + 3-hydroxypyruvate  (cytosol)
   Genes: HMPREF3038_RS01610 and unknown gene

14. L-threonine dehydrogenase, EC 1.1.1.103
   NAD+ + L-threonine => L-2-amino-3-oxobutanoic acid + H+ + NADH  (cytosol)
   Genes: HMPREF3038_RS09675

15. L-Threonine Deaminase, EC 4.3.1.19
   L-threonine => 2-Oxobutanoate + Ammonium  (cytosol)
   Genes: HMPREF3038_RS00955

Genes: HMPREF3038_RS00585, HMPREF3038_RS01870, HMPREF3038_RS08935, HMPREF3038_RS07250, HMPREF3038_RS07240, HMPREF3038_RS07245, HMPREF3038_RS08540, HMPREF3038_RS08220, HMPREF3038_RS11855, HMPREF3038_RS01865, HMPREF3038_RS01620, HMPREF3038_RS07180, HMPREF3038_RS01610, HMPREF3038_RS09675, HMPREF3038_RS00955

Subsystem: Glycine, serine, alanine, and threonine metabolism